Pathway: Ribosome - Chlamydia trachomatis C/TW-3
KEGG pathway ctct03010
Organism: Chlamydia trachomatis C/TW-3 (Prokaryotes > Bacteria > Chlamydiota > Chlamydia)
Genes are placed on KEGG's reference pathway by orthology. The organism may not use every step.
Class: Genetic Information Processing > Translation

Genes:
  CTW3_00525: 30S ribosomal protein S1 [K02945]
  CTW3_03785: 30S ribosomal protein S2 [K02967]
  CTW3_02905: 30S ribosomal protein S3 [K02982]
  CTW3_03450: 30S ribosomal protein S4 [K02986]
  CTW3_02855: 30S ribosomal protein S5 [K02988]
  CTW3_04495: 30S ribosomal protein S6 [K02990]
  CTW3_02405: 30S ribosomal protein S7 [K02992]
  CTW3_02870: 30S ribosomal protein S8 [K02994]
  CTW3_00675: 30S ribosomal protein S9 [K02996]
  rpsJ (CTW3_02395): 30S ribosomal protein S10 [K02946]
  CTW3_02835: 30S ribosomal protein S11 [K02948]
  CTW3_02410: 30S ribosomal protein S12 [K02950]
  CTW3_02840: 30S ribosomal protein S13 [K02952]
  CTW3_04410: 30S ribosomal protein S14 [K02954]
  CTW3_04750: 30S ribosomal protein S15 [K02956]
  rpsP (CTW3_00140): 30S ribosomal protein S16 [K02959]
  CTW3_02890: 30S ribosomal protein S17 [K02961]
  CTW3_04500: 30S ribosomal protein S18 [K02963]
  CTW3_02915: 30S ribosomal protein S19 [K02965]
  CTW3_03400: 30S ribosomal protein S20 [K02968]
  CTW3_01865: 30S ribosomal protein S21 [K02970]
  CTW3_01710: 50S ribosomal protein L1 [K02863]
  CTW3_02920: 50S ribosomal protein L2 [K02886]
  CTW3_02935: 50S ribosomal protein L3 [K02906]
  CTW3_02930: 50S ribosomal protein L4 [K02926]
  CTW3_02875: 50S ribosomal protein L5 [K02931]
  CTW3_02865: 50S ribosomal protein L6 [K02933]
  CTW3_01700: 50S ribosomal protein L7 [K02935]
  CTW3_04505: 50S ribosomal protein L9 [K02939]
  CTW3_01705: 50S ribosomal protein L10 [K02864]
  CTW3_01715: 50S ribosomal protein L11 [K02867]
  CTW3_00670: 50S ribosomal protein L13 [K02871]
  CTW3_02885: 50S ribosomal protein L14 [K02874]
  CTW3_02850: 50S ribosomal protein L15 [K02876]
  CTW3_02900: 50S ribosomal protein L16 [K02878]
  CTW3_02825: 50S ribosomal protein L17 [K02879]
  CTW3_02860: 50S ribosomal protein L18 [K02881]
  CTW3_00150: 50S ribosomal protein L19 [K02884]
  CTW3_04695: 50S ribosomal protein L20 [K02887]
  CTW3_02295: 50S ribosomal protein L21 [K02888]
  CTW3_02910: 50S ribosomal protein L22 [K02890]
  CTW3_02925: 50S ribosomal protein L23 [K02892]
  CTW3_02880: 50S ribosomal protein L24 [K02895]
  CTW3_04485: 50S ribosomal protein L25 [K02897]
  CTW3_02290: 50S ribosomal protein L27 [K02899]
  CTW3_00460: 50S ribosomal protein L28 [K02902]
  CTW3_02895: 50S ribosomal protein L29 [K02904]
  CTW3_00120: 50S ribosomal protein L31 [K02909]
  rpmF (CTW3_04545): 50S ribosomal protein L32 [K02911]
  CTW3_00805: 50S ribosomal protein L33 [K02913]
  CTW3_04690: 50S ribosomal protein L35 [K02916]
  CTW3_04405: 50S ribosomal protein L36 [K02919]
  CTW3_04195: 16S ribosomal RNA [K01977]
  CTW3_04125: 16S ribosomal RNA [K01977]
  CTW3_04130: 23S ribosomal RNA [K01980]
  CTW3_04200: 23S ribosomal RNA [K01980]
  CTW3_04135: 5S ribosomal RNA [K01985]
  CTW3_04205: 5S ribosomal RNA [K01985]
